Cardiolipin Biosynthesis CL(16:1(9Z)/18:3(6Z,9Z,12Z)/18:3(6Z,9Z,12Z)/20:4(5Z,8Z,11Z,14Z)) (SMP0084259, PW085277)

Organism: Caenorhabditis elegans
Category: Metabolic

Description:
Cardiolipin (CL) is an important component of the inner mitochondrial membrane where it constitutes about 20% of the total lipid composition. It is essential for the optimal function of numerous enzymes that are involved in mitochondrial energy metabolism (Wikipedia). Cardiolipin biosynthesis occurs mainly in the mitochondria, but there also exists an alternative synthesis route for CDP-diacylglycerol that takes place in the endoplasmic reticulum. This second route may supplement this pathway. All membrane-localized enzymes are coloured dark green in the image. First, dihydroxyacetone phosphate (or glycerone phosphate) from glycolysis is used by the cytosolic enzyme glycerol-3-phosphate dehydrogenase [NAD(+)] to synthesize sn-glycerol 3-phosphate. Second, the mitochondrial outer membrane enzyme glycerol-3-phosphate acyltransferase esterifies an acyl-group to the sn-1 position of sn-glycerol 3-phosphate to form 1-acyl-sn-glycerol 3-phosphate (lysophosphatidic acid or LPA). Third, the enzyme 1-acyl-sn-glycerol-3-phosphate acyltransferase converts LPA into phosphatidic acid (PA or 1,2-diacyl-sn-glycerol 3-phosphate) by esterifying an acyl-group to the sn-2 position of the glycerol backbone. PA is then transferred to the inner mitochondrial membrane to continue cardiolipin synthesis. Fourth, magnesium-dependent phosphatidate cytidylyltransferase catalyzes the conversion of PA into CDP-diacylglycerol. Fifth, CDP-diacylglycerol--glycerol-3-phosphate 3-phosphatidyltransferase synthesizes phosphatidylglycerophosphate (PGP). Sixth, phosphatidylglycerophosphatase and protein-tyrosine phosphatase dephosphorylates PGP to form phosphatidylglycerol (PG). Last, cardiolipin synthase catalyzes the synthesis of cardiolipin by transferring a phosphatidyl group from a second CDP-diacylglycerol to PG.

Reactions:
1. NADH + Dihydroxyacetone phosphate + Hydrogen Ion => NAD + Glycerol 3-phosphate; catalysed by Glycerol-3-phosphate dehydrogenase [NAD(+)], cytoplasmic (gpdh-2)
2. Palmitoleyl-CoA + Glycerol 3-phosphate => Coenzyme A + LPA(16:1(9Z)/0:0); catalysed by Probable glycerol-3-phosphate acyltransferase, mitochondrial (acl-6)
3. LPA(16:1(9Z)/0:0) + gamma-Linolenoyl-CoA => Coenzyme A + PA(16:1(9Z)/18:3(6Z,9Z,12Z)); catalysed by Putative 1-acyl-sn-glycerol-3-phosphate acyltransferase acl-1 (acl-1)
4. Transport: PA(16:1(9Z)/18:3(6Z,9Z,12Z)) [Mitochondrial Outer Membrane] => PA(16:1(9Z)/18:3(6Z,9Z,12Z)) [Mitochondrial Inner Membrane]
5. PA(16:1(9Z)/18:3(6Z,9Z,12Z)) + Cytidine triphosphate => CDP-DG(16:1(9Z)/18:3(6Z,9Z,12Z)) + Pyrophosphate; catalysed by Phosphatidate cytidylyltransferase (cdgs-1); EC 2.7.7.41
6. CDP-DG(16:1(9Z)/18:3(6Z,9Z,12Z)) + Glycerol 3-phosphate => Cytidine monophosphate + PGP(16:1(9Z)/18:3(6Z,9Z,12Z)); catalysed by CDP-diacylglycerol--glycerol-3-phosphate 3-phosphatidyltransferase (pgs-1); EC 2.7.8.5
7. Water + PGP(16:1(9Z)/18:3(6Z,9Z,12Z)) => PG(16:1(9Z)/18:3(6Z,9Z,12Z)) + Phosphate; catalysed by Uncharacterized protein (F13D11.3)
8. PG(16:1(9Z)/18:3(6Z,9Z,12Z)) + CDP-DG(18:3(6Z,9Z,12Z)/20:4(5Z,8Z,11Z,14Z)) => Cytidine monophosphate + CL(16:1(9Z)/18:3(6Z,9Z,12Z)/18:3(6Z,9Z,12Z)/20:4(5Z,8Z,11Z,14Z)); catalysed by Probable cardiolipin synthase (CMP-forming) (crls-1)

Linked pathways:
Glycolysis via Dihydroxyacetone phosphate

Proteins:
Probable glycerol-3-phosphate dehydrogenase 2 (gpdh-2, P34517); Probable cardiolipin synthase (CMP-forming) (crls-1, O01916); Uncharacterized protein (F13D11.3, Q19388); CDP-diacylglycerol--glycerol-3-phosphate 3-phosphatidyltransferase (pgs-1, Q9BL79); Phosphatidate cytidylyltransferase (cdgs-1, P53439); Putative 1-acyl-sn-glycerol-3-phosphate acyltransferase acl-1 (acl-1, Q93841); Probable glycerol-3-phosphate acyltransferase, mitochondrial (acl-6, Q22949)

Metabolites:
CDP-DG(16:1(9Z)/18:3(6Z,9Z,12Z)); CDP-DG(18:3(6Z,9Z,12Z)/20:4(5Z,8Z,11Z,14Z)); CL(16:1(9Z)/18:3(6Z,9Z,12Z)/18:3(6Z,9Z,12Z)/20:4(5Z,8Z,11Z,14Z)); Coenzyme A; Cytidine monophosphate; Cytidine triphosphate; Dihydroxyacetone phosphate; Glycerol 3-phosphate; Hydrogen Ion; LPA(16:1(9Z)/0:0); NAD; NADH; PA(16:1(9Z)/18:3(6Z,9Z,12Z)); PG(16:1(9Z)/18:3(6Z,9Z,12Z)); PGP(16:1(9Z)/18:3(6Z,9Z,12Z)); Palmitoleyl-CoA; Phosphate; Pyrophosphate; Water; gamma-Linolenoyl-CoA